# De Novo Triacylglycerol Biosynthesis TG(10:0/i-24:0/i-16:0) (SMP0159082)

Organism: Bos taurus
Category: Metabolite Pathway / Metabolic
Propagated by homology from SMP0032402

## Description
A triglyceride (TG, triacylglycerol, TAG, or triacylglyceride) is an ester derived from glycerol and three fatty acids. Triglycerides are the main constituents of body fat in humans and other animals, as well as vegetable fat. They are also present in the blood to enable the bidirectional transference of adipose fat and blood glucose from the liver, and are a major component of human skin oils. (Wikipedia) De novo biosynthesis of triglycerides is also known as the phosphatidic acid pathway, and it is mainly associated with the liver and adipose tissue. All membrane-localized enzymes are coloured dark green in the image. First, dihydroxyacetone phosphate (or glycerone phosphate) from glycolysis is used by the cytosolic enzyme glycerol-3-phosphate dehydrogenase [NAD(+)] to synthesize sn-glycerol 3-phosphate. Second, the mitochondrial outer membrane enzyme glycerol-3-phosphate acyltransferase esterifies an acyl-group to the sn-1 position of sn-glycerol 3-phosphate to form 1-acyl-sn-glycerol 3-phosphate (lysophosphatidic acid or LPA). The next three steps are localized to the endoplasmic reticulum membrane. The enzyme 1-acyl-sn-glycerol-3-phosphate acyltransferase converts LPA into phosphatidic acid (1,2-diacyl-sn-glycerol 3-phosphate) by esterifying an acyl-group to the sn-2 position of the glycerol backbone. Next, magnesium-dependent phosphatidate phosphatase catalyzes the conversion of phosphatidic acid into diacylglycerol. Last, the enzyme diacylglycerol O-acyltransferase synthesizes triacylglycerol from diacylglycerol and a fatty acyl-CoA.

## Proteins
Glycerol-3-phosphate dehydrogenase [NAD(+)], cytoplasmic (GPD1, Q5EA88)

## Metabolites
Coenzyme A; Decanoyl-CoA; DG(10:0/i-24:0/0:0); Dihydroxyacetone phosphate; Glycerol 3-phosphate; Hydrogen Ion; Isohexadecanoyl-CoA; Isotetracosanoyl-CoA; LysoPA(10:0/0:0); NAD; NADH; PA(10:0/i-24:0); Phosphate; TG(10:0/i-24:0/i-16:0); Water

## Reactions among these elements
1. Dihydroxyacetone phosphate + NADH => Glycerol 3-phosphate + NAD; enzyme: Glycerol-3-phosphate dehydrogenase [NAD(+)], cytoplasmic (GPD1)
2. Decanoyl-CoA + Glycerol 3-phosphate => Coenzyme A + LysoPA(10:0/0:0); enzyme: Glycerol-3-phosphate acyltransferase (GNPAT), glycerol-3-phosphate acyltransferase
3. LysoPA(10:0/0:0) + Isotetracosanoyl-CoA => Coenzyme A + PA(10:0/i-24:0); enzyme: 1-Acyl-sn-glycerol-3-phosphate acyltransferase (AGPAT1)
4. PA(10:0/i-24:0) + Water => DG(10:0/i-24:0/0:0) + Phosphate; enzyme: Phosphatidate phosphatase
5. DG(10:0/i-24:0/0:0) + Isohexadecanoyl-CoA => TG(10:0/i-24:0/i-16:0) + Coenzyme A; enzyme: Diacylglycerol O-acyltransferase

## References
PMID 16305752, PMID 16276094, PMID 11860120, PMID 19393038, PMID 11827942, PMID 12077321